Escherichia coli str. K-12 substr. MG1655 (jmcamza/biotech-strains-gems): NAD Metabolism
Organism: Escherichia coli
3 reactions and 1 gene.
The model file names no subsystems; reactions are grouped by the subsystem or pathway that their identifiers have in BiGG, VMH, KEGG or MetaCyc, so a group may be only a fragment of its pathway.

1. Nicotinamide ribonucleotide phosphohydrolase (NMNHYD), EC 3.1.3.5
   H2O + NMN -> Phosphate + N Ribosylnicotinamide C11H15N2O5  (cytosol)
   Genes: NP_415256.1

2. Nucleotide phosphatase (NP1), EC 2.4.2.1
   H+ + Nicotinate + Alpha-D-Ribose 1-phosphate -> Phosphate + Nicotinate D-ribonucleoside  (cytosol)

3. Nicotinate D-ribonucleotide synthase (ATP) (NICRNS), EC 2.7.1.173
   ATP + Nicotinate D-ribonucleoside -> ADP + H+ + Nicotinate D-ribonucleotide  (cytosol)
   Genes: NP_415256.1